Fatty acid synthesis in Alistipes timonensis JC136
Subsystem of AGORA2 Alistipes timonensis JC136, a genome-scale metabolic model of Alistipes timonensis JC136, version 2.01. It holds 99 reactions and 7 genes.

- 2-methylpropionyl-ACP,isobutyryl-ACP + H+ + Malonyl-[acyl-carrier protein] -> 4-methyl-3-oxo-pentanoyl-ACP + acyl carrier protein + CO2 in the cytosol. 2-methylpropionyl-ACPmalonyl-[acyl-carrier-protein] C-acyltransferase (decarboxylating) (EC 2.3.1.41), encoded by BLU78_RS13465 and fabF [BLU78_RS11730].
- 4-methyl-3-oxo-pentanoyl-ACP + H+ + NADPH <-> 4-methyl-3-hydroxy-pentanoyl-ACP + NADP+ in the cytosol. 4-methyl-3-oxo-pentanoyl-ACPNADP+ oxidoreductase (EC 1.1.1.100), encoded by fabG [BLU78_RS01890].
- 3-methylbutanoyl-ACP,isovaleryl-ACP + H+ + Malonyl-[acyl-carrier protein] -> 5-methyl-3-oxo-hexanoyl-ACP + acyl carrier protein + CO2 in the cytosol. 3-methylbutanoyl-ACPmalonyl-[acyl-carrier-protein] C-acyltransferase (decarboxylating) (EC 2.3.1.41), encoded by fabF [BLU78_RS11730] and BLU78_RS13465.
- 5-methyl-3-oxo-hexanoyl-ACP + H+ + NADPH <-> 5-methyl-3-hydroxy-hexanoyl-ACP + NADP+ in the cytosol. 5-methyl-3-oxo-hexanoyl-ACPNADP+ oxidoreductase (EC 1.1.1.100), encoded by fabG [BLU78_RS01890].
- 2-methylbutanoyl-ACP,2-methylbutyryl-ACP + H+ + Malonyl-[acyl-carrier protein] -> 4-methyl-3-oxo-hexanoyl-ACP + acyl carrier protein + CO2 in the cytosol. 4-methyl-3-oxo-hexanoyl-ACPmalonyl-[acyl-carrier-protein] C-acyltransferase (decarboxylating) (EC 2.3.1.41), encoded by BLU78_RS13465 and fabF [BLU78_RS11730].
- 4-methyl-3-oxo-hexanoyl-ACP + H+ + NADPH <-> 4-methyl-3-hydroxy-hexanoyl-ACP + NADP+ in the cytosol. 4-methyl-3-oxo-hexanoyl-ACPNADP+ oxidoreductase (EC 1.1.1.100), encoded by fabG [BLU78_RS01890].
- 10-methyl-trans-undec-2-enoyl-ACP + H+ + NADH -> 10-methyl-undecanoyl-ACP + NAD+ in the cytosol. 10-methyl-trans-undec-2-enoyl-ACPNAD+ oxidoreductase (A-specific) (EC 1.3.1.9), encoded by BLU78_RS10085.
- 10-methyl-undecanoyl-ACP + H+ + Malonyl-[acyl-carrier protein] -> 12-methyl-3-oxo-tridecanoyl-ACP + acyl carrier protein + CO2 in the cytosol. 10-methyl-undecanoyl-ACPmalonyl-[acyl-carrier-protein] C-acyltransferase (decarboxylating) (EC 2.3.1.41), encoded by fabF [BLU78_RS11730] and BLU78_RS13465.
- 12-methyl-3-oxo-tridecanoyl-ACP + H+ + NADPH <-> 12-methyl-3-hydroxy-tridecanoyl-ACP + NADP+ in the cytosol. 12-methyl-3-oxo-tridecanoyl-ACPNADP+ oxidoreductase (EC 1.1.1.100), encoded by fabG [BLU78_RS01890].
- 10-methyl-trans-dodec-2-enoyl-ACP + H+ + NADH -> 10-methyl-dodecanoyl-ACP + NAD+ in the cytosol. 10-methyl-trans-dodec-2-enoyl-ACPNAD+ oxidoreductase (A-specific) (EC 1.3.1.9), encoded by BLU78_RS10085.
- 10-methyl-dodecanoyl-ACP + H+ + Malonyl-[acyl-carrier protein] -> 12-methyl-3-oxo-tetra-decanoyl-ACP + acyl carrier protein + CO2 in the cytosol. 10-methyl-dodecanoyl-ACPmalonyl-[acyl-carrier-protein] C-acyltransferase (decarboxylating) (EC 2.3.1.41), encoded by fabF [BLU78_RS11730] and BLU78_RS13465.
- 12-methyl-3-oxo-tetra-decanoyl-ACP + H+ + NADPH <-> 12-methyl-3-hydroxy-tetra-decanoyl-ACP + NADP+ in the cytosol. 12-methyl-3-oxo-tetra-decanoyl-ACPNADP+ oxidoreductase (EC 1.1.1.100), encoded by fabG [BLU78_RS01890].
- 11-methyl-trans-dodec-2-enoyl-ACP + H+ + NADH -> 11-methyl-dodecanoyl-ACP + NAD+ in the cytosol. 11-methyl-trans-dodec-2-enoyl-ACPNAD+ oxidoreductase (A-specific) (EC 1.3.1.9), encoded by BLU78_RS10085.
- 11-methyl-dodecanoyl-ACP + H+ + Malonyl-[acyl-carrier protein] -> 13-methyl-3-oxo-tetra-decanoyl-ACP + acyl carrier protein + CO2 in the cytosol. 11-methyl-dodecanoyl-ACPmalonyl-[acyl-carrier-protein] C-acyltransferase (decarboxylating) (EC 2.3.1.41), encoded by fabF [BLU78_RS11730] and BLU78_RS13465.
- 13-methyl-3-oxo-tetra-decanoyl-ACP + H+ + NADPH <-> 13-methyl-3-hydroxy-tetra-decanoyl-ACP + NADP+ in the cytosol. 13-methyl-3-oxo-tetra-decanoyl-ACPNADP+ oxidoreductase (EC 1.1.1.100), encoded by fabG [BLU78_RS01890].
- 12-methyl-trans-tridec-2-enoyl-ACP + H+ + NADH -> 12-methyl-tridecanoyl-ACP + NAD+ in the cytosol. 12-methyl-trans-tridec-2-enoyl-ACPNAD+ oxidoreductase (A-specific) (EC 1.3.1.9), encoded by BLU78_RS10085.
- 12-methyl-tridecanoyl-ACP + H+ + Malonyl-[acyl-carrier protein] -> 14-methyl-3-oxo-pentadecanoyl-ACP + acyl carrier protein + CO2 in the cytosol. 12-methyl-tridecanoyl-ACPmalonyl-[acyl-carrier-protein] C-acyltransferase (decarboxylating) (EC 2.3.1.41), encoded by fabF [BLU78_RS11730] and BLU78_RS13465.
- 14-methyl-3-oxo-pentadecanoyl-ACP + H+ + NADPH <-> 14-methyl-3-hydroxy-pentadecanoyl-ACP + NADP+ in the cytosol. 14-methyl-3-oxo-pentadecanoyl-ACPNADP+ oxidoreductase (EC 1.1.1.100), encoded by fabG [BLU78_RS01890].
- 12-methyl-trans-tetra-dec-2-enoyl-ACP + H+ + NADH -> 12-methyl-tetra-decanoyl-ACP + NAD+ in the cytosol. 12-methyl-trans-tetra-dec-2-enoyl-ACPNAD+ oxidoreductase (A-specific) (EC 1.3.1.9), encoded by BLU78_RS10085.
- 12-methyl-tetra-decanoyl-ACP + H+ + Malonyl-[acyl-carrier protein] -> 14-methyl-3-oxo-hexa-decanoyl-ACP + acyl carrier protein + CO2 in the cytosol. 12-methyl-tetra-decanoyl-ACPmalonyl-[acyl-carrier-protein] C-acyltransferase (decarboxylating) (EC 2.3.1.41), encoded by BLU78_RS13465 and fabF [BLU78_RS11730].
- 14-methyl-3-oxo-hexa-decanoyl-ACP + H+ + NADPH <-> 14-methyl-3-hydroxy-hexa-decanoyl-ACP + NADP+ in the cytosol. 14-methyl-3-oxo-hexa-decanoyl-ACPNADP+ oxidoreductase (EC 1.1.1.100), encoded by fabG [BLU78_RS01890].
- 13-methyl-trans-tetra-dec-2-enoyl-ACP + H+ + NADH -> 13-methyl-tetra-decanoyl-ACP + NAD+ in the cytosol. 13-methyl-trans-tetra-dec-2-enoyl-ACPNAD+ oxidoreductase (A-specific) (EC 1.3.1.9), encoded by BLU78_RS10085.
- 13-methyl-tetra-decanoyl-ACP + H+ + Malonyl-[acyl-carrier protein] -> 15-methyl-3-oxo-hexa-decanoyl-ACP + acyl carrier protein + CO2 in the cytosol. 13-methyl-tetra-decanoyl-ACPmalonyl-[acyl-carrier-protein] C-acyltransferase (decarboxylating) (EC 2.3.1.41), encoded by fabF [BLU78_RS11730] and BLU78_RS13465.
- 15-methyl-3-oxo-hexa-decanoyl-ACP + H+ + NADPH <-> 15-methyl-3-hydroxy-hexa-decanoyl-ACP + NADP+ in the cytosol. 15-methyl-3-oxo-hexa-decanoyl-ACPNADP+ oxidoreductase (EC 1.1.1.100), encoded by fabG [BLU78_RS01890].
- 14-methyl-trans-pentadec-2-enoyl-ACP + H+ + NADH -> 14-methyl-pentadecanoyl-ACP + NAD+ in the cytosol. 14-methyl-trans-pentadec-2-enoyl-ACPNAD+ oxidoreductase (A-specific) (EC 1.3.1.9), encoded by BLU78_RS10085.
- 14-methyl-trans-hexa-dec-2-enoyl-ACP + H+ + NADH -> 14-methyl-hexa-decanoyl-ACP + NAD+ in the cytosol. 14-methyl-trans-hexa-dec-2-enoyl-ACPNAD+ oxidoreductase (A-specific) (EC 1.3.1.9), encoded by BLU78_RS10085.
- 15-methyl-trans-hexa-dec-2-enoyl-ACP + H+ + NADH -> 15-methyl-hexa-decanoyl-ACP + NAD+ in the cytosol. 15-methyl-trans-hexa-dec-2-enoyl-ACPNAD+ oxidoreductase (A-specific) (EC 1.3.1.9), encoded by BLU78_RS10085.
- 4-methyl-trans-pent-2-enoyl-ACP + H+ + NADH -> 4-methyl-pentanoyl-ACP + NAD+ in the cytosol. 4-methyl-trans-pent-2-enoyl-ACPNAD+ oxidoreductase (A-specific) (EC 1.3.1.9), encoded by BLU78_RS10085.
- 4-methyl-pentanoyl-ACP + H+ + Malonyl-[acyl-carrier protein] -> 6-methyl-3-oxo-heptanoyl-ACP + acyl carrier protein + CO2 in the cytosol. 4-methyl-pentanoyl-ACPmalonyl-[acyl-carrier-protein] C-acyltransferase (decarboxylating) (EC 2.3.1.41), encoded by BLU78_RS13465 and fabF [BLU78_RS11730].
- 6-methyl-3-oxo-heptanoyl-ACP + H+ + NADPH <-> 6-methyl-3-hydroxy-heptanoyl-ACP + NADP+ in the cytosol. 6-methyl-3-oxo-heptanoyl-ACPNADP+ oxidoreductase (EC 1.1.1.100), encoded by fabG [BLU78_RS01890].
- 4-methyl-trans-hex-2-enoyl-ACP + H+ + NADH -> 4-methyl-hexanoyl-ACP + NAD+ in the cytosol. 4-methyl-trans-hex-2-enoyl-ACPNAD+ oxidoreductase (A-specific) (EC 1.3.1.9), encoded by BLU78_RS10085.
- 4-methyl-hexanoyl-ACP + H+ + Malonyl-[acyl-carrier protein] -> 6-methyl-3-oxo-octanoyl-ACP + acyl carrier protein + CO2 in the cytosol. 4-methyl-hexanoyl-ACPmalonyl-[acyl-carrier-protein] C-acyltransferase (decarboxylating) (EC 2.3.1.41), encoded by fabF [BLU78_RS11730] and BLU78_RS13465.
- 6-methyl-3-oxo-octanoyl-ACP + H+ + NADPH <-> 6-methyl-3-hydroxy-octanoyl-ACP + NADP+ in the cytosol. 6-methyl-3-oxo-octanoyl-ACPNADP+ oxidoreductase (EC 1.1.1.100), encoded by fabG [BLU78_RS01890].
- 5-methyl-trans-hex-2-enoyl-ACP + H+ + NADH -> 5-methyl-hexanoyl-ACP + NAD+ in the cytosol. 5-methyl-trans-hex-2-enoyl-ACPNAD+ oxidoreductase (A-specific) (EC 1.3.1.9), encoded by BLU78_RS10085.
- 5-methyl-hexanoyl-ACP + H+ + Malonyl-[acyl-carrier protein] -> 7-methyl-3-oxo-octanoyl-ACP + acyl carrier protein + CO2 in the cytosol. 5-methyl-hexanoyl-ACPmalonyl-[acyl-carrier-protein] C-acyltransferase (decarboxylating) (EC 2.3.1.41), encoded by BLU78_RS13465 and fabF [BLU78_RS11730].
- 7-methyl-3-oxo-octanoyl-ACP + H+ + NADPH <-> 7-methyl-3-hydroxy-octanoyl-ACP + NADP+ in the cytosol. 7-methyl-3-oxo-octanoyl-ACPNADP+ oxidoreductase (EC 1.1.1.100), encoded by fabG [BLU78_RS01890].
- 6-methyl-trans-hept-2-enoyl-ACP + H+ + NADH -> 6-methyl-heptanoyl-ACP + NAD+ in the cytosol. 6-methyl-trans-hept-2-enoyl-ACPNAD+ oxidoreductase (A-specific) (EC 1.3.1.9), encoded by BLU78_RS10085.
- 6-methyl-heptanoyl-ACP + H+ + Malonyl-[acyl-carrier protein] -> 8-methyl-3-oxo-nonanoyl-ACP + acyl carrier protein + CO2 in the cytosol. 6-methyl-heptanoyl-ACPmalonyl-[acyl-carrier-protein] C-acyltransferase (decarboxylating) (EC 2.3.1.41), encoded by fabF [BLU78_RS11730] and BLU78_RS13465.
- 8-methyl-3-oxo-nonanoyl-ACP + H+ + NADPH <-> 8-methyl-3-hydroxy-nonanoyl-ACP + NADP+ in the cytosol. 8-methyl-3-oxo-nonanoyl-ACPNADP+ oxidoreductase (EC 1.1.1.100), encoded by fabG [BLU78_RS01890].
- 6-methyl-trans-oct-2-enoyl-ACP + H+ + NADH -> 6-methyl-octanoyl-ACP + NAD+ in the cytosol. 6-methyl-trans-oct-2-enoyl-ACPNAD+ oxidoreductase (A-specific) (EC 1.3.1.9), encoded by BLU78_RS10085.
- 6-methyl-octanoyl-ACP + H+ + Malonyl-[acyl-carrier protein] -> 8-methyl-3-oxo-decanoyl-ACP + acyl carrier protein + CO2 in the cytosol. 6-methyl-octanoyl-ACPmalonyl-[acyl-carrier-protein] C-acyltransferase (decarboxylating) (EC 2.3.1.41), encoded by BLU78_RS13465 and fabF [BLU78_RS11730].
- 8-methyl-3-oxo-decanoyl-ACP + H+ + NADPH <-> 8-methyl-3-hydroxy-decanoyl-ACP + NADP+ in the cytosol. 8-methyl-3-oxo-decanoyl-ACPNADP+ oxidoreductase (EC 1.1.1.100), encoded by fabG [BLU78_RS01890].
- 7-methyl-trans-oct-2-enoyl-ACP + H+ + NADH -> 7-methyl-octanoyl-ACP + NAD+ in the cytosol. 7-methyl-trans-oct-2-enoyl-ACPNAD+ oxidoreductase (A-specific) (EC 1.3.1.9), encoded by BLU78_RS10085.
- 7-methyl-octanoyl-ACP + H+ + Malonyl-[acyl-carrier protein] -> 9-methyl-3-oxo-decanoyl-ACP + acyl carrier protein + CO2 in the cytosol. 7-methyl-octanoyl-ACPmalonyl-[acyl-carrier-protein] C-acyltransferase (decarboxylating) (EC 2.3.1.41), encoded by BLU78_RS13465 and fabF [BLU78_RS11730].
- 9-methyl-3-oxo-decanoyl-ACP + H+ + NADPH <-> 9-methyl-3-hydroxy-decanoyl-ACP + NADP+ in the cytosol. 9-methyl-3-oxo-decanoyl-ACPNADP+ oxidoreductase (EC 1.1.1.100), encoded by fabG [BLU78_RS01890].
- 8-methyl-trans-dec-2-enoyl-ACP + H+ + NADH -> 8-methyl-decanoyl-ACP + NAD+ in the cytosol. 8-methyl-trans-dec-2-enoyl-ACPNAD+ oxidoreductase (A-specific) (EC 1.3.1.9), encoded by BLU78_RS10085.
- 8-methyl-decanoyl-ACP + H+ + Malonyl-[acyl-carrier protein] -> 10-methyl-3-oxo-dodecanoyl-ACP + acyl carrier protein + CO2 in the cytosol. 8-methyl-decanoyl-ACPmalonyl-[acyl-carrier-protein] C-acyltransferase (decarboxylating) (EC 2.3.1.41), encoded by BLU78_RS13465 and fabF [BLU78_RS11730].
- 10-methyl-3-oxo-dodecanoyl-ACP + H+ + NADPH <-> 10-methyl-3-hydroxy-dodecanoyl-ACP + NADP+ in the cytosol. 10-methyl-3-oxo-dodecanoyl-ACPNADP+ oxidoreductase (EC 1.1.1.100), encoded by fabG [BLU78_RS01890].
- 8-methyl-trans-non-2-enoyl-ACP + H+ + NADH -> 8-methyl-nonanoyl-ACP + NAD+ in the cytosol. 8-methyl-trans-non-2-enoyl-ACPNAD+ oxidoreductase (A-specific) (EC 1.3.1.9), encoded by BLU78_RS10085.
- 8-methyl-nonanoyl-ACP + H+ + Malonyl-[acyl-carrier protein] -> 10-methyl-3-oxo-undecanoyl-ACP + acyl carrier protein + CO2 in the cytosol. 8-methyl-nonanoyl-ACPmalonyl-[acyl-carrier-protein] C-acyltransferase (decarboxylating) (EC 2.3.1.41), encoded by fabF [BLU78_RS11730] and BLU78_RS13465.
- 10-methyl-3-oxo-undecanoyl-ACP + H+ + NADPH <-> 10-methyl-3-hydroxy-undecanoyl-ACP + NADP+ in the cytosol. 10-methyl-3-oxo-undecanoyl-ACPNADP+ oxidoreductase (EC 1.1.1.100), encoded by fabG [BLU78_RS01890].
- 9-methyl-trans-dec-2-enoyl-ACP + H+ + NADH -> 9-methyl-decanoyl-ACP + NAD+ in the cytosol. 9-methyl-trans-dec-2-enoyl-ACPNAD+ oxidoreductase (A-specific) (EC 1.3.1.9), encoded by BLU78_RS10085.
- 9-methyl-decanoyl-ACP + H+ + Malonyl-[acyl-carrier protein] -> 11-methyl-3-oxo-dodecanoyl-ACP + acyl carrier protein + CO2 in the cytosol. 9-methyl-decanoyl-ACPmalonyl-[acyl-carrier-protein] C-acyltransferase (decarboxylating) (EC 2.3.1.41), encoded by BLU78_RS13465 and fabF [BLU78_RS11730].
- 11-methyl-3-oxo-dodecanoyl-ACP + H+ + NADPH <-> 11-methyl-3-hydroxy-dodecanoyl-ACP + NADP+ in the cytosol. 11-methyl-3-oxo-dodecanoyl-ACPNADP+ oxidoreductase (EC 1.1.1.100), encoded by fabG [BLU78_RS01890].
- ATP + CoA + tetradecanoate (n-C14:0) -> AMP + Diphosphate + Tetradecanoyl-CoA (n-C14:0CoA) in the cytosol. Fatty-Acid- Coenzyme A Ligase (Tetradecanoate) (EC 6.2.1.3), encoded by BLU78_RS02615 or BLU78_RS01600 or BLU78_RS12590.
- ATP + CoA + Hexadecanoate (n-C16:0) -> AMP + Palmitoyl-CoA (n-C16:0CoA) + Diphosphate in the cytosol. C160 Fatty Acid Activation (EC 6.2.1.3), encoded by BLU78_RS02615 or BLU78_RS01600 or BLU78_RS12590.
- ATP + CoA + Hexadecenoate (n-C16:1) <-> AMP + Hexadecenoyl-CoA (n-C16:1CoA) + Diphosphate in the cytosol. Fatty-Acid- Coenzyme A Ligase (Hexadecenoate), encoded by BLU78_RS12590 or BLU78_RS02615 or BLU78_RS01600.
- ATP + CoA + octadecanoate (n-C18:0) -> AMP + Diphosphate + Stearoyl-CoA (n-C18:0CoA) in the cytosol. C180 Fatty Acid Activation (EC 6.2.1.3), encoded by BLU78_RS02615 or BLU78_RS01600 or BLU78_RS12590.
- ATP + CoA + octadecenoate (n-C18:1) -> AMP + Octadecenoyl-CoA (n-C18:1CoA) + Diphosphate in the cytosol. C181 Fatty Acid Activation (EC 6.2.1.3), encoded by BLU78_RS12590 or BLU78_RS02615 or BLU78_RS01600.
- ATP + CoA + Fatty acid (Anteiso-C15:0) <-> fa4coa,Anteiso-C15:0 CoA Anteisopentadecanoyl-CoA + AMP + Diphosphate in the cytosol. fatty-acid--CoA ligase (ANTEISO15) (EC 6.2.1.3), encoded by BLU78_RS02615 or BLU78_RS01600 or BLU78_RS12590.
- ATP + CoA + Fatty acid (Iso-C14:0) <-> AMP + fa1coa,Iso-C14:0 CoA Isotetradecanoyl-CoA + Diphosphate in the cytosol. fatty-acid--CoA ligase (ISO14) (EC 6.2.1.3), encoded by BLU78_RS12590 or BLU78_RS01600 or BLU78_RS02615.
- ATP + CoA + Fatty acid (Iso-C15:0) <-> AMP + fa3coa,Iso-C15:0 CoA Isopentadecanoyl-CoA + Diphosphate in the cytosol. fatty-acid--CoA ligase (ISO15) (EC 6.2.1.3), encoded by BLU78_RS02615 or BLU78_RS01600 or BLU78_RS12590.
- ATP + CoA + Fatty acid (iso-C16:0) <-> AMP + fa6coa,Iso-C16:0 CoA Isohexadecanoyl-CoA + Diphosphate in the cytosol. fatty-acid--CoA ligase (ISO16) (EC 6.2.1.3), encoded by BLU78_RS02615 or BLU78_RS01600 or BLU78_RS12590.
- 17 H+ + Isovaleryl-CoA + 6 Malonyl-CoA + 12 NADPH -> 6 CO2 + 7 CoA + Fatty acid (Iso-C17:0) + 5 H2O + 12 NADP+ in the cytosol. b-ketoacyl synthetase (Iso-C17:0) (EC 2.3.1.41), no gene assigned.
- ATP + CoA + Fatty acid (Iso-C17:0) <-> AMP + fa11coa, Iso-C17:0 CoA Isoheptadecanoyl-CoA + Diphosphate in the cytosol. fatty-acid--CoA ligase (ISO17) (EC 6.2.1.3), encoded by BLU78_RS12590 or BLU78_RS02615 or BLU78_RS01600.
- 2-methylbutanoyl-CoA(4-) + 17 H+ + 6 Malonyl-CoA + 12 NADPH -> 6 CO2 + 7 CoA + Fatty acid (Anteiso-C17:0) + 5 H2O + 12 NADP+ in the cytosol. b-ketoacyl synthetase (Anteiso-C17:0) (EC 2.3.1.41), no gene assigned.
- ATP + CoA + Fatty acid (Anteiso-C17:0) <-> fa12coa,Anteiso-C17:0 CoA Anteisoheptadecanoyl-CoA + AMP + Diphosphate in the cytosol. fatty-acid--CoA ligase (ANTEISO17) (EC 6.2.1.3), encoded by BLU78_RS12590 or BLU78_RS01600 or BLU78_RS02615.
- Acetyl-ACP + H+ + Malonyl-[acyl-carrier protein] -> acyl carrier protein + Acetoacetyl-ACP + CO2 in the cytosol. beta-ketoacyl-ACP synthase (EC 2.3.1.41), encoded by BLU78_RS13465 and fabF [BLU78_RS11730].
- Acetoacetyl-ACP + H+ + NADPH <-> (3R)-3-Hydroxyacyl-[acyl-carrier protein] + NADP+ in the cytosol. 3-oxoacyl-[acyl-carrier-protein] reductase (n-C4:0) (EC 1.1.1.100), encoded by fabG [BLU78_RS01890].
- (3R)-3-Hydroxyacyl-[acyl-carrier protein] -> But-2-enoyl-[acyl-carrier protein] + H2O in the cytosol. 3-hydroxyacyl-[acyl-carrier-protein] dehydratase (n-C4:0) (EC 4.2.1.59), no gene assigned.
- But-2-enoyl-[acyl-carrier protein] + H+ + NADH -> Butyryl-ACP (n-C4:0ACP) + NAD+ in the cytosol. enoyl-[acyl-carrier-protein] reductase (NADH) (n-C4:0) (EC 1.3.1.9), encoded by BLU78_RS10085.
- Butyryl-ACP (n-C4:0ACP) + H+ + Malonyl-[acyl-carrier protein] -> 3-Oxohexanoyl-[acyl-carrier protein] + acyl carrier protein + CO2 in the cytosol. 3-oxoacyl-[acyl-carrier-protein] synthase (n-C6:0) (EC 2.3.1.41), encoded by fabF [BLU78_RS11730] and BLU78_RS13465.
- 3-Oxohexanoyl-[acyl-carrier protein] + H+ + NADPH <-> (R)-3-Hydroxyhexanoyl-[acyl-carrier protein] + NADP+ in the cytosol. 3-oxoacyl-[acyl-carrier-protein] reductase (n-C6:0) (EC 1.1.1.100), encoded by fabG [BLU78_RS01890].
- (R)-3-Hydroxyhexanoyl-[acyl-carrier protein] -> H2O + trans-Hex-2-enoyl-[acyl-carrier protein] in the cytosol. 3-hydroxyacyl-[acyl-carrier-protein] dehydratase (n-C6:0) (EC 4.2.1.59), no gene assigned.
- H+ + NADH + trans-Hex-2-enoyl-[acyl-carrier protein] -> Hexanoyl-ACP (n-C6:0ACP) + NAD+ in the cytosol. enoyl-[acyl-carrier-protein] reductase (NADH) (n-C6:0) (EC 1.3.1.9), encoded by BLU78_RS10085.
- H+ + Hexanoyl-ACP (n-C6:0ACP) + Malonyl-[acyl-carrier protein] -> 3-Oxooctanoyl-[acyl-carrier protein] + acyl carrier protein + CO2 in the cytosol. 3-oxoacyl-[acyl-carrier-protein] synthase (n-C8:0) (EC 2.3.1.41), encoded by fabF [BLU78_RS11730] and BLU78_RS13465.
- 3-Oxooctanoyl-[acyl-carrier protein] + H+ + NADPH <-> (R)-3-Hydroxyoctanoyl-[acyl-carrier protein] + NADP+ in the cytosol. 3-oxoacyl-[acyl-carrier-protein] reductase (n-C8:0) (EC 1.1.1.100), encoded by fabG [BLU78_RS01890].
- (R)-3-Hydroxyoctanoyl-[acyl-carrier protein] -> H2O + trans-Oct-2-enoyl-[acyl-carrier protein] in the cytosol. 3-hydroxyacyl-[acyl-carrier-protein] dehydratase (n-C8:0) (EC 4.2.1.59), no gene assigned.
- H+ + NADH + trans-Oct-2-enoyl-[acyl-carrier protein] -> NAD+ + Octanoyl-ACP (n-C8:0ACP) in the cytosol. enoyl-[acyl-carrier-protein] reductase (NADH) (n-C8:0) (EC 1.3.1.9), encoded by BLU78_RS10085.
- H+ + Malonyl-[acyl-carrier protein] + Octanoyl-ACP (n-C8:0ACP) -> 3-Oxodecanoyl-[acyl-carrier protein] + acyl carrier protein + CO2 in the cytosol. 3-oxoacyl-[acyl-carrier-protein] synthase (n-C10:0) (EC 2.3.1.41), encoded by fabF [BLU78_RS11730] and BLU78_RS13465.
- 3-Oxodecanoyl-[acyl-carrier protein] + H+ + NADPH <-> (R)-3-Hydroxydecanoyl-[acyl-carrier protein] + NADP+ in the cytosol. 3-oxoacyl-[acyl-carrier-protein] reductase (n-C10:0) (EC 1.1.1.100), encoded by fabG [BLU78_RS01890].
- (R)-3-Hydroxydecanoyl-[acyl-carrier protein] -> H2O + trans-Dec-2-enoyl-[acyl-carrier protein] in the cytosol. 3-hydroxyacyl-[acyl-carrier-protein] dehydratase (n-C10:0) (EC 4.2.1.59), no gene assigned.
- H+ + NADH + trans-Dec-2-enoyl-[acyl-carrier protein] -> Decanoyl-ACP (n-C10:0ACP) + NAD+ in the cytosol. enoyl-[acyl-carrier-protein] reductase (NADH) (n-C10:0) (EC 1.3.1.9), encoded by BLU78_RS10085.
- Decanoyl-ACP (n-C10:0ACP) + H+ + Malonyl-[acyl-carrier protein] -> 3-Oxododecanoyl-[acyl-carrier protein] + acyl carrier protein + CO2 in the cytosol. 3-oxoacyl-[acyl-carrier-protein] synthase (n-C12:0) (EC 2.3.1.41), encoded by BLU78_RS13465 and fabF [BLU78_RS11730].
- 3-Oxododecanoyl-[acyl-carrier protein] + H+ + NADPH <-> (R)-3-Hydroxydodecanoyl-[acyl-carrier protein] + NADP+ in the cytosol. 3-oxoacyl-[acyl-carrier-protein] reductase (n-C12:0) (EC 1.1.1.100), encoded by fabG [BLU78_RS01890].
- (R)-3-Hydroxydodecanoyl-[acyl-carrier protein] -> H2O + trans-Dodec-2-enoyl-[acyl-carrier protein] in the cytosol. 3-hydroxyacyl-[acyl-carrier-protein] dehydratase (n-C12:0) (EC 4.2.1.59), no gene assigned.
- H+ + NADH + trans-Dodec-2-enoyl-[acyl-carrier protein] -> Dodecanoyl-ACP (n-C12:0ACP) + NAD+ in the cytosol. enoyl-[acyl-carrier-protein] reductase (NADH) (n-C12:0) (EC 1.3.1.9), encoded by BLU78_RS10085.
- Dodecanoyl-ACP (n-C12:0ACP) + H+ + Malonyl-[acyl-carrier protein] -> 3-Oxotetradecanoyl-[acyl-carrier protein] + acyl carrier protein + CO2 in the cytosol. 3-oxoacyl-[acyl-carrier-protein] synthase (n-C14:0) (EC 2.3.1.41), encoded by fabF [BLU78_RS11730] and BLU78_RS13465.
- 3-Oxotetradecanoyl-[acyl-carrier protein] + H+ + NADPH <-> (R)-3-Hydroxytetradecanoyl-[acyl-carrier protein] + NADP+ in the cytosol. 3-oxoacyl-[acyl-carrier-protein] reductase (n-C14:0) (EC 1.1.1.100), encoded by fabG [BLU78_RS01890].
- (R)-3-Hydroxytetradecanoyl-[acyl-carrier protein] -> H2O + trans-Tetradec-2-enoyl-[acyl-carrier protein] in the cytosol. 3-hydroxyacyl-[acyl-carrier-protein] dehydratase (n-C14:0) (EC 4.2.1.59), no gene assigned.
- H+ + NADH + trans-Tetradec-2-enoyl-[acyl-carrier protein] -> Myristoyl-ACP (n-C14:0ACP) + NAD+ in the cytosol. enoyl-[acyl-carrier-protein] reductase (NADH) (n-C14:0) (EC 1.3.1.9), encoded by BLU78_RS10085.
- H+ + Malonyl-[acyl-carrier protein] + Myristoyl-ACP (n-C14:0ACP) -> 3-Oxohexadecanoyl-[acyl-carrier protein] + acyl carrier protein + CO2 in the cytosol. 3-oxoacyl-[acyl-carrier-protein] synthase (n-C16:0) (EC 2.3.1.41), encoded by BLU78_RS13465 and fabF [BLU78_RS11730].
- 3-Oxohexadecanoyl-[acyl-carrier protein] + H+ + NADPH <-> R-3-hydroxypalmitoyl-[acyl-carrier protein] + NADP+ in the cytosol. 3-oxoacyl-[acyl-carrier-protein] reductase (n-C16:0) (EC 1.1.1.100), encoded by fabG [BLU78_RS01890].
- R-3-hydroxypalmitoyl-[acyl-carrier protein] -> H2O + trans-Hexadec-2-enoyl-[acyl-carrier protein] in the cytosol. 3-hydroxyacyl-[acyl-carrier-protein] dehydratase (n-C16:0) (EC 4.2.1.59), no gene assigned.
- H+ + NADH + trans-Hexadec-2-enoyl-[acyl-carrier protein] -> NAD+ + Palmitoyl-ACP (n-C16:0ACP) in the cytosol. enoyl-[acyl-carrier-protein] reductase (NADH) (n-C16:0) (EC 1.3.1.9), encoded by BLU78_RS10085.
- H+ + Malonyl-[acyl-carrier protein] + Palmitoyl-ACP (n-C16:0ACP) -> 3-Oxooctadecanoyl-[acyl-carrier protein] + acyl carrier protein + CO2 in the cytosol. 3-oxoacyl-[acyl-carrier-protein] synthase (n-C18:0) (EC 2.3.1.41), encoded by BLU78_RS13465 and fabF [BLU78_RS11730].
- 3-Oxooctadecanoyl-[acyl-carrier protein] + H+ + NADPH <-> (R)-3-Hydroxyoctadecanoyl-[acyl-carrier protein] + NADP+ in the cytosol. 3-oxoacyl-[acyl-carrier-protein] reductase (n-C18:0) (EC 1.1.1.100), encoded by fabG [BLU78_RS01890].
- (R)-3-Hydroxyoctadecanoyl-[acyl-carrier protein] -> H2O + trans-octadec-2-enoyl-[acyl-carrier protein] in the cytosol. 3-hydroxyacyl-[acyl-carrier-protein] dehydratase (n-C18:0) (EC 4.2.1.59), no gene assigned.
- H+ + NADH + trans-octadec-2-enoyl-[acyl-carrier protein] -> NAD+ + Octadecanoyl-ACP (n-C18:0ACP) in the cytosol. enoyl-[acyl-carrier-protein] reductase (NADH) (n-C18:0) (EC 1.3.1.9), encoded by BLU78_RS10085.

Genes: fabG, fabF, BLU78_RS13465, BLU78_RS10085, BLU78_RS02615, BLU78_RS01600, BLU78_RS12590